One subsystem of soybeangeorge (diCenzo-Lab/011_2023_Soybean_FBA), a genome-scale metabolic model of an organism or community that the file does not name: 6 reactions and 7 genes.
The model file names no subsystems; reactions are grouped by the subsystem or pathway that their identifiers have in BiGG, VMH, KEGG or MetaCyc, so a group may be only a fragment of its pathway.

reaction | equation | compartment | EC | gene rule | PMID
germacrene A acid 6-hydroxylase | H+ + NADPH + oxygen + germacra-1(10),4,11(13)-trien-12-oate → NADP+ + H2O + 6α-hydroxy-germacra-1(10),4,11(13)-trien-12-oate | cytosol | - | GN7V-45932 or GN7V-55678 or GN7V-48277 or GN7V-48017 or GN7V-66513 or GN7V-67036 | -
R_RXN-15459_c | H+ + 6α-hydroxy-germacra-1(10),4,11(13)-trien-12-oate → H2O + (+)-costunolide | cytosol | - | - | -
germacrene A alcohol dehydrogenase | NADP+ + H2O + germacra-1(10),4,11(13)-trien-12-al → 2 H+ + NADPH + germacra-1(10),4,11(13)-trien-12-oate | cytosol | - | GN7V-62928 | -
germacrene A acid 8-hydroxylase | H+ + NADPH + oxygen + germacra-1(10),4,11(13)-trien-12-oate → NADP+ + H2O + 8β-hydroxy-germacra-1(10),4,11(13)-trien-12-oate | cytosol | - | - | -
germacrene A alcohol dehydrogenase | NADP+ + germacra-1(10),4,11(13)-trien-12-ol → H+ + NADPH + germacra-1(10),4,11(13)-trien-12-al | cytosol | - | GN7V-62928 | -
(+)-germacrene-A,NADPH:oxygen oxidoreductase (12-hydroxylating) | H+ + NADPH + oxygen + (+)-germacrene A → NADP+ + H2O + germacra-1(10),4,11(13)-trien-12-ol | cytosol | - | GN7V-62928 | -

Subsystem: costunolide biosynthesis